Alternate carbon metabolism in Saccharomyces cerevisiae S288C
Subsystem of The Consensus Genome-Scale Metabolic Model of Yeast (hongzhonglu/digital_cell_course), a genome-scale metabolic model of Saccharomyces cerevisiae S288C. It holds 7 reactions and 4 genes.

1. 2-Deoxy-D-glucose 6-phosphate phosphohydrolase (r_4191), EC 3.1.3.68
   H2O + 2-deoxy-D-glucose 6-phosphate ⇌ phosphate + 2-deoxy-D-glucose  (cytoplasm)
   Genes: DOG2 [YHR043C] or DOG1 [YHR044C]
   Note: added after new annotation (PR #142)

2. beta-glucosidase (methyl-alpha-D-glucoside) (r_4390), EC 3.2.1.21
   H2O + methyl alpha-D-glucopyranoside ⇌ D-glucose + methanol  (cytoplasm)
   Note: added after the Biolog update (PR #149); seed:rxn09978;methyl alpha-D-glucopyranoside_C Source | MetaNetX ID curated (PR #220)

3. arabinose reductase (D-arabinose) (r_4491)
   D-arabinose + H+ + NADPH → NADP(+) + D-arabinitol  (cytoplasm)
   Note: added after the Biolog update (PR #149); D-arabinose_C Source

4. D-arabinose 1-dehydrogenase (NADP) (r_0321), EC 1.1.1.117
   D-arabinose + NADP(+) → D-arabinono-1,4-lactone + H+ + NADPH  (cytoplasm)
   Genes: ARA1 [YBR149W]

5. D-arabinono-1,4-lactone oxidase (r_0319), EC 1.1.3.37
   D-arabinono-1,4-lactone + oxygen → dehydro-D-arabinono-1,4-lactone + H+ + hydrogen peroxide  (cytoplasm)
   Genes: ALO1 [YML086C]
   Evidence: PMID 10508108
   Note: model.S(601,283) curated (PR #222) | rxnDirection curated (PR #227)

6. Carboxylic ester hydrolases (r_4569), EC 3.1.1.-, 3.1.1.2
   acetate + H+ + Hydroquinone → H2O + 4-hydroxyphenyl acetate  (cytoplasm)
   Note: metabolites observed in metabolomics data (PR #156)

7. 3-oxopropanoate carboxy-lyase (r_4575), EC 4.1.1.-, 4.2.1.155
   H+ + 3-oxopropanoate → acetaldehyde + CO2  (cytoplasm)
   Note: metabolites observed in metabolomics data (PR #156)

Genes: ALO1, ARA1, DOG2, DOG1